Pentose Phosphate Pathway in Salmonella enterica subsp. enterica serovar Typhimurium str. LT2
Subsystem of salmonella_gem (brianjamesschmidt/gim3e), a genome-scale metabolic model of Salmonella enterica subsp. enterica serovar Typhimurium str. LT2. It holds 10 reactions and 16 genes.

1. glucose 6 phosphate dehydrogenase, EC 1.1.1.363, 1.1.1.49
   Nicotinamide-adenine-dinucleotide-phosphate + D-Glucose-6-phosphate <=> Nicotinamide-adenine-dinucleotide-phosphate--reduced + H + 6-phospho-D-glucono-1-5-lactone  (cytoplasm)
   Genes: zwf

2. 6 phosphogluconolactonase, EC 3.1.1.31
   H2O + 6-phospho-D-glucono-1-5-lactone => H + 6-Phospho-D-gluconate  (cytoplasm)
   Genes: ybhE

3. 6 phosphogluconate dehydratase, EC 4.2.1.12
   6-Phospho-D-gluconate => H2O + 2-Dehydro-3-deoxy-D-gluconate-6-phosphate  (cytoplasm)
   Genes: edd

4. 2 dehydro 3 deoxy phosphogluconate aldolase, EC 4.1.2.14, 4.1.2.55
   2-Dehydro-3-deoxy-D-gluconate-6-phosphate => Glyceraldehyde-3-phosphate + Pyruvate  (cytoplasm)
   Genes: eda

5. transaldolase, EC 2.2.1.2
   Glyceraldehyde-3-phosphate + Sedoheptulose-7-phosphate <=> D-Fructose-6-phosphate + D-Erythrose-4-phosphate  (cytoplasm)
   Genes: talA or talB

6. transketolase, EC 2.2.1.1
   D-Xylulose-5-phosphate + D-Erythrose-4-phosphate <=> Glyceraldehyde-3-phosphate + D-Fructose-6-phosphate  (cytoplasm)
   Genes: tktA or tktB or STM2341 or STM2340

7. transketolase, EC 2.2.1.1
   D-Xylulose-5-phosphate + alpha-D-Ribose-5-phosphate <=> Sedoheptulose-7-phosphate + Glyceraldehyde-3-phosphate  (cytoplasm)
   Genes: tktA or tktB or STM2341 or STM2340

8. phosphogluconate dehydrogenase, EC 1.1.1.351, 1.1.1.44
   Nicotinamide-adenine-dinucleotide-phosphate + 6-Phospho-D-gluconate => D-Ribulose-5-phosphate + CO2 + Nicotinamide-adenine-dinucleotide-phosphate--reduced  (cytoplasm)
   Genes: gnd

9. ribulose 5 phosphate 3 epimerase, EC 5.1.3.1
   D-Ribulose-5-phosphate <=> D-Xylulose-5-phosphate  (cytoplasm)
   Genes: rpe or STM4080 or STM1617

10. ribose 5 phosphate isomerase, EC 5.3.1.6
   alpha-D-Ribose-5-phosphate <=> D-Ribulose-5-phosphate  (cytoplasm)
   Genes: rpiA or STM1933

Genes: eda, edd, zwf, gnd, ybhE, rpe, STM4080, STM1617, rpiA, STM1933, talA, talB, tktA, tktB, STM2341, STM2340